SRR9205866.asm1 (Gibbons-Lab/2021_microbiome_course_data): Cell Envelope Biosynthesis
Organism: an organism or community that the file does not name
43 reactions and 32 genes.
The model file names no subsystems; reactions are grouped by the subsystem or pathway that their identifiers have in BiGG, VMH, KEGG or MetaCyc, so a group may be only a fragment of its pathway.

1. 3-hydroxyacyl-[acyl-carrier-protein] dehydratase (n-C8:0) (3HAD80), EC 2.3.1.-, 2.3.1.85, 2.3.1.86, 4.2.1.58, 4.2.1.59, 4.2.1.61
   (R)-3-Hydroxyoctanoyl-[acyl-carrier protein] => H2O + Trans-Oct-2-enoyl-[acyl-carrier protein]  (cytosol)
   Genes: k141_44_69

2. Enoyl-[acyl-carrier-protein] reductase (NADH) (n-C8:0) (EAR80x), EC 2.3.1.-
   H+ + NADH + Trans-Oct-2-enoyl-[acyl-carrier protein] => NAD+ + Octanoyl-ACP (n-C8:0ACP)  (cytosol)
   Genes: k141_106_98

3. Fatty-acyl-ACP hydrolase (FA80ACPHi), EC 3.1.2.21
   H2O + Octanoyl-ACP (n-C8:0ACP) => Acyl carrier protein + H+ + Octanoate (n-C8:0)  (cytosol)

4. Acyl-[acyl-carrier-protein] synthetase  (n-C14:1) (AACPS2), EC 6.2.1.20
   Acyl carrier protein + ATP + Tetradecenoate (n-C14:1) => AMP + Diphosphate + Cis-tetradec-7-enoyl-[acyl-carrier protein] (n-C14:1)  (cytosol)
   Genes: k141_17_114 or k141_17_93 or k141_28_48 or (k141_17_93 and k141_44_163)

5. Acyl-[acyl-carrier-protein] synthetase  (n-C16:1) (AACPS4)
   Acyl carrier protein + ATP + Hexadecenoate (n-C16:1) => AMP + Cis-hexadec-9-enoyl-[acyl-carrier protein] (n-C16:1) + Diphosphate  (cytosol)
   Genes: k141_17_114 or k141_17_93 or k141_28_48 or (k141_17_93 and k141_44_163)

6. Acyl-[acyl-carrier-protein] synthetase  (n-C12:0) (AACPS7), EC 6.2.1.
   Acyl carrier protein + ATP + Dodecanoate (n-C12:0) => AMP + Dodecanoyl-ACP (n-C12:0ACP) + Diphosphate  (cytosol)
   Genes: k141_17_114 or k141_17_93 or k141_28_48 or (k141_17_93 and k141_44_163)

7. Acyl-[acyl-carrier-protein] synthetase  (n-C8:0) (AACPS9), EC 6.2.1.
   Acyl carrier protein + ATP + Octanoate (n-C8:0) => AMP + Octanoyl-ACP (n-C8:0ACP) + Diphosphate  (cytosol)
   Genes: k141_17_114 or k141_17_93 or k141_28_48 or (k141_17_93 and k141_44_163)

8. D-alanine-D-alanine ligase (reversible) (ALAALAr), EC 6.3.2.4
   2 D-Alanine + ATP <=> ADP + D-Alanyl-D-alanine + H+ + Phosphate  (cytosol)
   Genes: k141_65_15 or k141_69_24

9. UDP-N-acetylmuramoyl-L-alanyl-D-glutamyl-meso-2,6-diaminopimeloyl-D-alanyl-D-alanine synthetase (UGMDDS), EC 6.3.2.10
   D-Alanyl-D-alanine + ATP + UDP-N-acetylmuramoyl-L-alanyl-D-gamma-glutamyl-meso-2,6-diaminopimelate => ADP + H+ + Phosphate + UDP-N-acetylmuramoyl-L-alanyl-D-glutamyl-meso-2,6-diaminopimeloyl-D-alanyl-D-alanine  (cytosol)
   Genes: k141_65_56

10. Phospho-N-acetylmuramoyl-pentapeptide-transferase (meso-2,6-diaminopimelate) (PAPPT3), EC 2.7.8.13
   Undecaprenyl phosphate + UDP-N-acetylmuramoyl-L-alanyl-D-glutamyl-meso-2,6-diaminopimeloyl-D-alanyl-D-alanine => Undecaprenyl-diphospho-N-acetylmuramoyl-L-alanyl-D-glutamyl-meso-2,6-diaminopimeloyl-D-alanyl-D-alanine + UMP  (cytosol)
   Genes: k141_79_63

11. UDP-N-acetylglucosamine-N-acetylmuramyl-(pentapeptide)pyrophosphoryl-undecaprenol N-acetylglucosamine transferase (UAGPT3), EC 2.4.1.227
   UDP-N-acetyl-D-glucosamine + Undecaprenyl-diphospho-N-acetylmuramoyl-L-alanyl-D-glutamyl-meso-2,6-diaminopimeloyl-D-alanyl-D-alanine => H+ + Undecaprenyl-diphospho-N-acetylmuramoyl-(N-acetylglucosamine)-L-ala-D-glu-meso-2,6-diaminopimeloyl-D-ala-D-ala + UDP  (cytosol)
   Genes: k141_79_66

12. Fatty-acid-CoA ligase (decanoate transport via vectoral Co-A coupling) (FACOAL100t2pp)
   ATP [cytosol] + CoA [cytosol] + Decanoate (n-C10:0) [periplasm] + H+ [periplasm] => AMP [cytosol] + Decanoyl-CoA (n-C10:0CoA) [cytosol] + H+ [cytosol] + Diphosphate [cytosol]
   Genes: k141_114_380 or k141_19_4 or k141_44_163

13. Fatty-acid-CoA thioesterase (decanoate) (FACOAE100), EC 3.1.2.2
   Decanoyl-CoA (n-C10:0CoA) + H2O => CoA + Decanoate (n-C10:0) + H+  (cytosol)

14. Fatty-acid-CoA ligase (dodecanoate transport via vectoral Co-A coupling) (FACOAL120t2pp)
   ATP [cytosol] + CoA [cytosol] + Dodecanoate (n-C12:0) [periplasm] + H+ [periplasm] => AMP [cytosol] + Dodecanoyl-CoA (n-C12:0CoA) [cytosol] + H+ [cytosol] + Diphosphate [cytosol]
   Genes: k141_114_380 or k141_19_4 or k141_44_163

15. Fatty-acid-CoA thioesterase (dodecanoate) (FACOAE120), EC 3.1.2.2
   Dodecanoyl-CoA (n-C12:0CoA) + H2O => CoA + Dodecanoate (n-C12:0) + H+  (cytosol)

16. Fatty-acid-CoA ligase (tetradecanoate transport via vectoral Co-A coupling) (FACOAL140t2pp)
   ATP [cytosol] + CoA [cytosol] + H+ [periplasm] + Tetradecanoate (n-C14:0) [periplasm] => AMP [cytosol] + H+ [cytosol] + Diphosphate [cytosol] + Tetradecanoyl-CoA (n-C14:0CoA) [cytosol]
   Genes: k141_114_380 or k141_19_4 or k141_44_163

17. Fatty-acid-CoA thioesterase (tetradecanoate) (FACOAE140), EC 3.1.2.2
   H2O + Tetradecanoyl-CoA (n-C14:0CoA) => CoA + H+ + Tetradecanoate (n-C14:0)  (cytosol)

18. Fatty-acid-CoA ligase (tetradecenoate transport via vectoral Co-A coupling) (FACOAL141t2pp)
   ATP [cytosol] + CoA [cytosol] + H+ [periplasm] + Tetradecenoate (n-C14:1) [periplasm] => AMP [cytosol] + H+ [cytosol] + Diphosphate [cytosol] + Tetradecenoyl-CoA (n-C14:1CoA) [cytosol]
   Genes: k141_114_380 or k141_19_4 or k141_44_163

19. Fatty-acid-CoA thioesterase (tetradecenoate) (FACOAE141)
   H2O + Tetradecenoyl-CoA (n-C14:1CoA) => CoA + H+ + Tetradecenoate (n-C14:1)  (cytosol)

20. Fatty-acid-CoA ligase (hexadecanoate transport via vectoral Co-A coupling) (FACOAL160t2pp)
   ATP [cytosol] + CoA [cytosol] + H+ [periplasm] + Hexadecanoate (n-C16:0) [periplasm] => AMP [cytosol] + H+ [cytosol] + Palmitoyl-CoA (n-C16:0CoA) [cytosol] + Diphosphate [cytosol]
   Genes: k141_114_380 or k141_19_4 or k141_44_163

21. Fatty-acid-CoA thioesterase (hexadecanoate) (FACOAE160), EC 3.1.2.2, 3.1.2.22
   H2O + Palmitoyl-CoA (n-C16:0CoA) => CoA + H+ + Hexadecanoate (n-C16:0)  (cytosol)

22. Fatty-acid-CoA ligase (hexadecenoate transport via vectoral Co-A coupling) (FACOAL161t2pp)
   ATP [cytosol] + CoA [cytosol] + H+ [periplasm] + Hexadecenoate (n-C16:1) [periplasm] => AMP [cytosol] + H+ [cytosol] + Hexadecenoyl-CoA (n-C16:1CoA) [cytosol] + Diphosphate [cytosol]
   Genes: k141_114_380 or k141_19_4 or k141_44_163

23. Fatty-acid-CoA thioesterase (hexadecenoate) (FACOAE161)
   H2O + Hexadecenoyl-CoA (n-C16:1CoA) => CoA + H+ + Hexadecenoate (n-C16:1)  (cytosol)

24. Fatty-acid-CoA ligase (octadecanoate transport via vectoral Co-A coupling) (FACOAL180t2pp)
   ATP [cytosol] + CoA [cytosol] + H+ [periplasm] + Octadecanoate (n-C18:0) [periplasm] => AMP [cytosol] + H+ [cytosol] + Diphosphate [cytosol] + Stearoyl-CoA (n-C18:0CoA) [cytosol]
   Genes: k141_114_380 or k141_19_4 or k141_44_163

25. Fatty-acid-CoA ligase (octadecenoate transport via vectoral Co-A coupling) (FACOAL181t2pp)
   ATP [cytosol] + CoA [cytosol] + H+ [periplasm] + Octadecenoate (n-C18:1) [periplasm] => AMP [cytosol] + H+ [cytosol] + Octadecenoyl-CoA (n-C18:1CoA) [cytosol] + Diphosphate [cytosol]
   Genes: k141_114_380 or k141_19_4 or k141_44_163

26. Fatty-acid-CoA thioesterase (octadecenoate) (FACOAE181)
   H2O + Octadecenoyl-CoA (n-C18:1CoA) => CoA + H+ + Octadecenoate (n-C18:1)  (cytosol)

27. Fatty-acid-CoA ligase (hexanoate transport via vectoral Co-A coupling) (FACOAL60t2pp)
   ATP [cytosol] + CoA [cytosol] + H+ [periplasm] + Hexanoate (n-C6:0) [periplasm] => AMP [cytosol] + H+ [cytosol] + Hexanoyl-CoA (n-C6:0CoA) [cytosol] + Diphosphate [cytosol]
   Genes: k141_114_380 or k141_19_4 or k141_44_163

28. Fatty-acid-CoA ligase (octanoate transport via vectoral Co-A coupling) (FACOAL80t2pp)
   ATP [cytosol] + CoA [cytosol] + H+ [periplasm] + Octanoate (n-C8:0) [periplasm] => AMP [cytosol] + H+ [cytosol] + Octanoyl-CoA (n-C8:0CoA) [cytosol] + Diphosphate [cytosol]
   Genes: k141_114_380 or k141_19_4 or k141_44_163

29. Glucosamine-1-phosphate N-acetyltransferase (G1PACT), EC 2.3.1.157, 2.3.1.4
   Acetyl-CoA + D-Glucosamine 1-phosphate => N-Acetyl-D-glucosamine 1-phosphate + CoA + H+  (cytosol)
   Genes: k141_60_37

30. UDP-N-acetylglucosamine diphosphorylase (UAGDP), EC 2.7.7.23
   N-Acetyl-D-glucosamine 1-phosphate + H+ + UTP => Diphosphate + UDP-N-acetyl-D-glucosamine  (cytosol)
   Genes: k141_60_37

31. UDP-N-acetylglucosamine 1-carboxyvinyltransferase (UAGCVT), EC 2.5.1.7
   Phosphoenolpyruvate + UDP-N-acetyl-D-glucosamine => Phosphate + UDP-N-acetyl-3-O-(1-carboxyvinyl)-D-glucosamine  (cytosol)
   Genes: k141_57_44

32. UDP-N-acetylenolpyruvoylglucosamine reductase (UAPGR), EC 1.3.1.98
   H+ + NADPH + UDP-N-acetyl-3-O-(1-carboxyvinyl)-D-glucosamine => NADP+ + UDP-N-acetylmuramate  (cytosol)
   Genes: k141_66_15

33. UDP-N-acetylmuramoyl-L-alanine synthetase (UAMAS), EC 6.3.2.8
   L-Alanine + ATP + UDP-N-acetylmuramate => ADP + H+ + Phosphate + UDP-N-acetylmuramoyl-L-alanine  (cytosol)
   Genes: k141_79_64 or k141_79_67

34. UDP-N-acetylmuramoyl-L-alanyl-D-glutamate synthetase (UAMAGS), EC 6.3.2.9
   ATP + D-Glutamate + UDP-N-acetylmuramoyl-L-alanine => ADP + H+ + Phosphate + UDP-N-acetylmuramoyl-L-alanyl-D-glutamate  (cytosol)
   Genes: k141_79_64

35. UDP-N-acetylmuramoyl-L-alanyl-D-glutamyl-meso-2,6-diaminopimelate synthetase (UAAGDS), EC 6.3.2.13
   Meso-2,6-Diaminoheptanedioate + ATP + UDP-N-acetylmuramoyl-L-alanyl-D-glutamate => ADP + H+ + Phosphate + UDP-N-acetylmuramoyl-L-alanyl-D-gamma-glutamyl-meso-2,6-diaminopimelate  (cytosol)
   Genes: k141_79_62

36. UTP-glucose-1-phosphate uridylyltransferase (irreversible) (GALUi), EC 2.7.7.64, 2.7.7.9
   D-Glucose 1-phosphate + H+ + UTP => Diphosphate + UDPglucose  (cytosol)
   Genes: k141_114_146 or k141_28_132

37. Glutamine-fructose-6-phosphate transaminase (GF6PTA), EC 2.6.1.16
   D-Fructose 6-phosphate + L-Glutamine => D-Glucosamine 6-phosphate + L-Glutamate  (cytosol)
   Genes: k141_28_182

38. Phosphoglucosamine mutase (PGAMT), EC 5.4.2.10
   D-Glucosamine 1-phosphate <=> D-Glucosamine 6-phosphate  (cytosol)
   Genes: k141_44_128 or k141_68_182

39. Glutamate racemase (GLUR), EC 5.1.1.3
   D-Glutamate <=> L-Glutamate  (cytosol)
   Genes: k141_69_123

40. Mannose-1-phosphate guanylyltransferase (GDP) (MAN1PT2), EC 2.7.7.22
   GDP + H+ + D-Mannose 1-phosphate => GDP-D-mannose + Phosphate  (cytosol)
   Genes: k141_114_263 or k141_114_42 or k141_28_130 or k141_79_26

41. Myo-inositol 1-phosphatase (MI1PP), EC 3.1.3.25
   H2O + 1D-myo-Inositol 1-phosphate => Myo-Inositol + Phosphate  (cytosol)
   Genes: k141_32_36 or k141_63_76

42. Undecaprenyl-diphosphatase (UDCPDP)
   H2O + Undecaprenyl diphosphate => H+ + Phosphate + Undecaprenyl phosphate  (cytosol)
   Genes: k141_104_78

43. Undecaprenyl-diphosphatase (periplasm) (UDCPDPex)
   H2O + Undecaprenyl diphosphate => H+ + Phosphate + Undecaprenyl phosphate  (extracellular space)
   Genes: k141_104_78

Genes: k141_44_69, k141_17_114, k141_17_93, k141_28_48, k141_44_163, k141_65_15, k141_69_24, k141_106_98, k141_114_380, k141_19_4, k141_60_37, k141_114_146, k141_28_132, k141_28_182, k141_69_123, k141_114_263, k141_114_42, k141_28_130, k141_79_26, k141_32_36, k141_63_76, k141_79_63, k141_44_128, k141_68_182, k141_79_62, k141_57_44, k141_79_66, k141_79_64, k141_79_67, k141_66_15, k141_104_78, k141_65_56